Nicotinate and nicotinamide metabolism in Lactiplantibacillus plantarum
Subsystem of Lactobacillus plantarum strain T10 (Tjmoutinho/Lactobacillus), a genome-scale metabolic model of Lactiplantibacillus plantarum. It holds 8 reactions and 9 genes.
The model file names no subsystems; reactions are grouped by the subsystem or pathway that their identifiers have in BiGG, VMH, KEGG or MetaCyc, so a group may be only a fragment of its pathway.

1. Nicotinamide amidohydrolase (rxn00938_c), EC 3.5.1.19, 3.5.1.4
   H2O + Nicotinamide -> NH3 + Niacin  (cytosol)
   Genes: 1590_._327_._peg_._820

2. Nicotinate D-ribonucleotide:diphosphate phosphoribosyltransferase (rxn01265_c), EC 2.4.2.11
   PPi + Nicotinate ribonucleotide <-> PRPP + Niacin  (cytosol)
   Genes: 1590_._327_._peg_._1830 or 1590_._327_._peg_._3016

3. Nicotinate-nucleotide:pyrophosphate phosphoribosyltransferase (carboxylating) (rxn02402_c), EC 2.4.2.19
   H+ + PRPP + Quinolinate -> CO2 + PPi + Nicotinate ribonucleotide  (cytosol)
   Genes: 1590_._327_._peg_._485

4. ATP:nicotinamide-nucleotide adenylyltransferase (rxn02155_c), EC 2.7.7.1, 2.7.7.18
   ATP + Nicotinate ribonucleotide <-> PPi + Deamido-NAD  (cytosol)
   Genes: 1590_._327_._peg_._1571 or 1590_._327_._peg_._1571

5. deamido-NAD+:ammonia ligase (AMP-forming) (rxn00138_c), EC 6.3.1.5, 6.3.5.1
   ATP + NH3 + Deamido-NAD -> NAD + PPi + AMP + 2 H+  (cytosol)
   Genes: 1590_._327_._peg_._3017

6. ATP:N-ribosylnicotinamide 5'-phosphotransferase (rxn01671_c), EC 2.7.1.22
   ATP + N-Ribosylnicotinamide <-> ADP + H+ + Nicotinamide ribonucleotide  (cytosol)
   Genes: 1590_._327_._peg_._1370 or 1590_._327_._peg_._953

7. ATP:nicotinamide-nucleotide adenylyltransferase (rxn00105_c), EC 2.7.7.1, 2.7.7.18
   ATP + Nicotinamide ribonucleotide <-> NAD + PPi  (cytosol)
   Genes: 1590_._327_._peg_._1571

8. ATP:NAD+ 2'-phosphotransferase (rxn00077_c), EC 2.7.1.23
   ATP + NAD <-> NADP + ADP + H+  (cytosol)
   Genes: 1590_._327_._peg_._1513